A KEGG organism pathway
Organism: Pseudomonas ogarae SWRI108 (Prokaryotes > Bacteria > other Gammaproteobacteria > Pseudomonas)
Derived from the reference map by orthology, which does not show that the pathway is active here.

[Reaction sequence 1]
(1) Sulfate => Adenylyl sulfate. ATP + Sulfate <=> Diphosphate + Adenylyl sulfate (R00529, EC 2.7.7.4). Catalysed by bifunctional enzyme CysN/CysC: cysN (HU749_024865); sulfate adenylyltransferase subunit 2: cysD (HU749_024870).
(2) Adenylyl sulfate => 3'-Phosphoadenylyl sulfate. ATP + Adenylyl sulfate <=> ADP + 3'-Phosphoadenylyl sulfate (R00509, EC 2.7.1.25). Catalysed by adenylylsulfate kinase: cysC (HU749_003555); bifunctional enzyme CysN/CysC: cysN.
(3) 3'-Phosphoadenylyl sulfate => Sulfite. Thioredoxin + 3'-Phosphoadenylyl sulfate <=> Thioredoxin disulfide + Sulfite + Adenosine 3',5'-bisphosphate (R02021, EC 1.8.4.8). Catalysed by phosphoadenosine phosphosulfate reductase: HU749_020850.
(4) Sulfite => Hydrogen sulfide. Hydrogen sulfide + 3 NADP+ + 3 H2O <=> Sulfite + 3 NADPH + 3 H+ (R00858, EC 1.8.1.2). Catalysed by sulfite reductase (NADPH) flavoprotein alpha-component: HU749_005275; sulfite reductase (NADPH) hemoprotein beta-component: HU749_011510.

[Further reactions]
* Thiosulfate => Sulfate. Thiosulfate + 5 H2O + 8 Ferricytochrome c <=> 2 Sulfate + 8 Ferrocytochrome c + 10 H+ (R10151). Catalysed by sulfur-oxidizing protein SoxY: HU749_015410.
* Hydrogen sulfide => L-Cysteine. O-Acetyl-L-serine + Hydrogen sulfide <=> L-Cysteine + Acetate (R00897, EC 2.5.1.47). Catalysed by cysteine synthase: HU749_007435, cysK (HU749_008530).

The pathway described above: Sulfur cycle - Pseudomonas ogarae SWRI108
KEGG pathway pza01320
Class: Pathway map

[Modules complete in this genome]
* Cysteine biosynthesis, serine => cysteine (M00021)
* Assimilatory sulfate reduction, sulfate => H2S (M00176)
